GCA_000011065.1 (dienerlab/2026_strain_course): L-valine biosynthesis
Organism: an organism or community that the file does not name
15 reactions and 3 genes.

reaction | equation | compartment | EC | gene rule | PMID
L-Leucine:2-oxoglutarate aminotransferase | 2-Oxoglutarate + L-Leucine ⇌ L-Glutamate + 4MOP | cytosol | 2.6.1.42 | AE015928_1_3994 | -
L-Valine:2-oxoglutarate aminotransferase | 2-Oxoglutarate + L-Valine ⇌ L-Glutamate + 3-Methyl-2-oxobutanoate | cytosol | 2.6.1.42 | AE015928_1_3994 | -
L-Isoleucine:2-oxoglutarate aminotransferase | 2-Oxoglutarate + L-Isoleucine ⇌ L-Glutamate + 3MOP | cytosol | 2.6.1.42 | AE015928_1_3994 | -
2,3-Dihydroxy-3-methylbutanoate hydro-lyase | 2,3-Dihydroxy-isovalerate → H2O + 3-Methyl-2-oxobutanoate | cytosol | 4.2.1.9 | AE015928_1_2135 | -
(R)-2,3-Dihydroxy-3-methylbutanoate hydro-lyase | (2R)-2,3-dihydroxy-3-methylbutanoate → H2O + 3-Methyl-2-oxobutanoate | cytosol | 4.2.1.9 | AE015928_1_2135 | -
pyruvate:pyruvate acetaldehydetransferase (decarboxylating) | 2 Pyruvate + H+ → CO2 + ALCTT | cytosol | 2.2.1.6 | AE015928_1_2134 | -
2-Acetolactate pyruvate-lyase (carboxylating) | ALCTT + TPP ⇌ Pyruvate + 2-Hydroxyethyl-ThPP | cytosol | 2.2.1.6 | AE015928_1_2134 | -
pyruvate:thiamin diphosphate acetaldehydetransferase (decarboxylating) | Pyruvate + H+ + TPP → CO2 + 2-Hydroxyethyl-ThPP | cytosol | 2.2.1.6 | AE015928_1_2134 | -
(S)-2-Aceto-2-hydroxybutanoate pyruvate-lyase (carboxylating) | 2-Hydroxyethyl-ThPP + 2-Oxobutyrate ⇌ TPP + 2-Aceto-2-hydroxybutanoate | cytosol | 2.2.1.6 | AE015928_1_2134 | -
(S)-2-Acetolactate pyruvate-lyase (carboxylating) | TPP + (2S)-2-hydroxy-2-methyl-3-oxobutanoate ⇌ Pyruvate + 2-Hydroxyethyl-ThPP | cytosol | 2.2.1.6 | AE015928_1_2134 | -
pyruvate:2-oxobutanoate acetaldehydetransferase (decarboxylating) | Pyruvate + H+ + 2-Oxobutyrate → CO2 + 2-Aceto-2-hydroxybutanoate | cytosol | 2.2.1.6 | AE015928_1_2134 | -
ketol-acid reductoisomerase (2-Acetolactate) | H+ + NADPH + 2-Aceto-2-hydroxybutanoate ⇌ NADP + 2,3-Dihydroxy-3-methylvalerate | cytosol | 1.1.1.383 | - | -
(R)-2,3-Dihydroxy-3-methylpentanoate hydro-lyase | 2,3-Dihydroxy-3-methylvalerate → H2O + 3MOP | cytosol | 4.2.1.9 | AE015928_1_2135 | -
dihydroxy-acid dehydratase (2,3-dihydroxy-3-methylpentanoate) | 2,3-Dihydroxy-3-methylvalerate → H2O + (R)-2-Oxo-3-methylpentanoate | cytosol | 4.2.1.9 | AE015928_1_2135 | -
pyruvate:pyruvate acetaldehydetransferase (decarboxylating) | 2 Pyruvate + H+ → CO2 + (2S)-2-hydroxy-2-methyl-3-oxobutanoate | cytosol | 2.2.1.6 | AE015928_1_2134 | -